A KEGG organism pathway
Organism: Porphyromonas gingivalis W83 (Prokaryotes > Bacteria > Bacteroidota > Porphyromonas) (part 1 of 5)
The steps and any description are KEGG's general ones. This genome's genes are matched to them by orthology.

Reaction sequence 1
Step 1: Acetyl-[acyl-carrier protein] + Malonyl-[acyl-carrier protein] <=> Acetoacetyl-[acp]. Acetyl-[acyl-carrier protein] + Malonyl-[acyl-carrier protein] <=> Acetoacetyl-[acp] + CO2 + Acyl-carrier protein (R04355, EC 2.3.1.179). Catalysed by 3-oxoacyl-[acyl-carrier-protein] synthase II: fabF (PG_1764).
Step 2: Acetoacetyl-[acp] <=> (3R)-3-Hydroxybutanoyl-[acyl-carrier protein]. (3R)-3-Hydroxybutanoyl-[acyl-carrier protein] + NADP+ <=> Acetoacetyl-[acp] + NADPH + H+ (R04533, EC 1.1.1.100). Catalysed by 3-oxoacyl-[acyl-carrier protein] reductase: fabG (PG_1239).
Step 3: (3R)-3-Hydroxybutanoyl-[acyl-carrier protein] <=> But-2-enoyl-[acyl-carrier protein]. (3R)-3-Hydroxybutanoyl-[acyl-carrier protein] <=> But-2-enoyl-[acyl-carrier protein] + H2O (R04428, EC 4.2.1.59). Catalysed by UDP-3-O-[3-hydroxymyristoyl] N-acetylglucosamine deacetylase / 3-hydroxyacyl-[acyl-carrier-protein] dehydratase: PG_0071.
Step 4: But-2-enoyl-[acyl-carrier protein] <=> Butyryl-[acp]. Butyryl-[acp] + NAD+ <=> But-2-enoyl-[acyl-carrier protein] + NADH + H+ (R04429, EC 1.3.1.9). Catalysed by enoyl-[acyl-carrier protein] reductase II: fabK (PG_1416).
Step 5: Butyryl-[acp] + Malonyl-[acyl-carrier protein] <=> 3-Oxohexanoyl-[acp]. Butyryl-[acp] + Malonyl-[acyl-carrier protein] <=> 3-Oxohexanoyl-[acp] + CO2 + Acyl-carrier protein (R04952, EC 2.3.1.179). Catalysed by 3-oxoacyl-[acyl-carrier-protein] synthase II: fabF.
Step 6: 3-Oxohexanoyl-[acp] <=> (3R)-3-Hydroxyhexanoyl-[acyl-carrier protein]. (3R)-3-Hydroxyhexanoyl-[acyl-carrier protein] + NADP+ <=> 3-Oxohexanoyl-[acp] + NADPH + H+ (R04953, EC 1.1.1.100). Catalysed by 3-oxoacyl-[acyl-carrier protein] reductase: fabG.
Step 7: (3R)-3-Hydroxyhexanoyl-[acyl-carrier protein] <=> trans-Hex-2-enoyl-[acp]. (3R)-3-Hydroxyhexanoyl-[acyl-carrier protein] <=> trans-Hex-2-enoyl-[acp] + H2O (R04954, EC 4.2.1.59). Catalysed by UDP-3-O-[3-hydroxymyristoyl] N-acetylglucosamine deacetylase / 3-hydroxyacyl-[acyl-carrier-protein] dehydratase: PG_0071.
Step 8: trans-Hex-2-enoyl-[acp] <=> Hexanoyl-[acp]. Hexanoyl-[acp] + NAD+ <=> trans-Hex-2-enoyl-[acp] + NADH + H+ (R04955, EC 1.3.1.9). Catalysed by enoyl-[acyl-carrier protein] reductase II: fabK.
Step 9: Hexanoyl-[acp] + Malonyl-[acyl-carrier protein] <=> 3-Oxooctanoyl-[acp]. Hexanoyl-[acp] + Malonyl-[acyl-carrier protein] <=> 3-Oxooctanoyl-[acp] + CO2 + Acyl-carrier protein (R04957, EC 2.3.1.179). Catalysed by 3-oxoacyl-[acyl-carrier-protein] synthase II: fabF.
Step 10: 3-Oxooctanoyl-[acp] <=> (3R)-3-Hydroxyoctanoyl-[acyl-carrier protein]. (3R)-3-Hydroxyoctanoyl-[acyl-carrier protein] + NADP+ <=> 3-Oxooctanoyl-[acp] + NADPH + H+ (R04536, EC 1.1.1.100). Catalysed by 3-oxoacyl-[acyl-carrier protein] reductase: fabG.
Step 11: (3R)-3-Hydroxyoctanoyl-[acyl-carrier protein] <=> trans-Oct-2-enoyl-[acp]. (3R)-3-Hydroxyoctanoyl-[acyl-carrier protein] <=> trans-Oct-2-enoyl-[acp] + H2O (R04537, EC 4.2.1.59). Catalysed by UDP-3-O-[3-hydroxymyristoyl] N-acetylglucosamine deacetylase / 3-hydroxyacyl-[acyl-carrier-protein] dehydratase: PG_0071.
Step 12: trans-Oct-2-enoyl-[acp] <=> Octanoyl-[acp]. Octanoyl-[acp] + NAD+ <=> trans-Oct-2-enoyl-[acp] + NADH + H+ (R04958, EC 1.3.1.9). Catalysed by enoyl-[acyl-carrier protein] reductase II: fabK.
Step 13: Octanoyl-[acp] + Malonyl-[acyl-carrier protein] <=> 3-Oxodecanoyl-[acp]. Octanoyl-[acp] + Malonyl-[acyl-carrier protein] <=> 3-Oxodecanoyl-[acp] + CO2 + Acyl-carrier protein (R04960, EC 2.3.1.179). Catalysed by 3-oxoacyl-[acyl-carrier-protein] synthase II: fabF.
Step 14: 3-Oxodecanoyl-[acp] <=> (3R)-3-Hydroxydecanoyl-[acyl-carrier protein]. (3R)-3-Hydroxydecanoyl-[acyl-carrier protein] + NADP+ <=> 3-Oxodecanoyl-[acp] + NADPH (R04534, EC 1.1.1.100). Catalysed by 3-oxoacyl-[acyl-carrier protein] reductase: fabG.
Step 15: (3R)-3-Hydroxydecanoyl-[acyl-carrier protein] <=> trans-Dec-2-enoyl-[acp]. (3R)-3-Hydroxydecanoyl-[acyl-carrier protein] <=> trans-Dec-2-enoyl-[acp] + H2O (R04535, EC 4.2.1.59). Catalysed by UDP-3-O-[3-hydroxymyristoyl] N-acetylglucosamine deacetylase / 3-hydroxyacyl-[acyl-carrier-protein] dehydratase: PG_0071.
Step 16: trans-Dec-2-enoyl-[acp] <=> Decanoyl-[acp]. Decanoyl-[acp] + NAD+ <=> trans-Dec-2-enoyl-[acp] + NADH + H+ (R04961, EC 1.3.1.9). Catalysed by enoyl-[acyl-carrier protein] reductase II: fabK.
Step 17: Decanoyl-[acp] + Malonyl-[acyl-carrier protein] <=> 3-Oxododecanoyl-[acp]. Decanoyl-[acp] + Malonyl-[acyl-carrier protein] <=> 3-Oxododecanoyl-[acp] + CO2 + Acyl-carrier protein (R04963, EC 2.3.1.179). Catalysed by 3-oxoacyl-[acyl-carrier-protein] synthase II: fabF.
Step 18: 3-Oxododecanoyl-[acp] <=> (3R)-3-Hydroxydodecanoyl-[acyl-carrier protein]. (3R)-3-Hydroxydodecanoyl-[acyl-carrier protein] + NADP+ <=> 3-Oxododecanoyl-[acp] + NADPH + H+ (R04964, EC 1.1.1.100). Catalysed by 3-oxoacyl-[acyl-carrier protein] reductase: fabG.
Step 19: (3R)-3-Hydroxydodecanoyl-[acyl-carrier protein] <=> trans-Dodec-2-enoyl-[acp]. (3R)-3-Hydroxydodecanoyl-[acyl-carrier protein] <=> trans-Dodec-2-enoyl-[acp] + H2O (R04965, EC 4.2.1.59). Catalysed by UDP-3-O-[3-hydroxymyristoyl] N-acetylglucosamine deacetylase / 3-hydroxyacyl-[acyl-carrier-protein] dehydratase: PG_0071.
Step 20: trans-Dodec-2-enoyl-[acp] <=> Dodecanoyl-[acyl-carrier protein]. Dodecanoyl-[acyl-carrier protein] + NAD+ <=> trans-Dodec-2-enoyl-[acp] + NADH + H+ (R04724, EC 1.3.1.9). Catalysed by enoyl-[acyl-carrier protein] reductase II: fabK.
Step 21: Dodecanoyl-[acyl-carrier protein] + Malonyl-[acyl-carrier protein] <=> 3-Oxotetradecanoyl-[acp]. Dodecanoyl-[acyl-carrier protein] + Malonyl-[acyl-carrier protein] <=> 3-Oxotetradecanoyl-[acp] + CO2 + Acyl-carrier protein (R04726, EC 2.3.1.179). Catalysed by 3-oxoacyl-[acyl-carrier-protein] synthase II: fabF.
Step 22: 3-Oxotetradecanoyl-[acp] <=> (3R)-3-Hydroxytetradecanoyl-[acyl-carrier protein]. (3R)-3-Hydroxytetradecanoyl-[acyl-carrier protein] + NADP+ <=> 3-Oxotetradecanoyl-[acp] + NADPH + H+ (R04566, EC 1.1.1.100). Catalysed by 3-oxoacyl-[acyl-carrier protein] reductase: fabG.
Step 23: (3R)-3-Hydroxytetradecanoyl-[acyl-carrier protein] <=> trans-Tetradec-2-enoyl-[acp]. (3R)-3-Hydroxytetradecanoyl-[acyl-carrier protein] <=> trans-Tetradec-2-enoyl-[acp] + H2O (R04568, EC 4.2.1.59). Catalysed by UDP-3-O-[3-hydroxymyristoyl] N-acetylglucosamine deacetylase / 3-hydroxyacyl-[acyl-carrier-protein] dehydratase: PG_0071.
Step 24: trans-Tetradec-2-enoyl-[acp] <=> Tetradecanoyl-[acp]. Tetradecanoyl-[acp] + NAD+ <=> trans-Tetradec-2-enoyl-[acp] + NADH + H+ (R04966, EC 1.3.1.9). Catalysed by enoyl-[acyl-carrier protein] reductase II: fabK.
Step 25: Tetradecanoyl-[acp] + Malonyl-[acyl-carrier protein] <=> 3-Oxohexadecanoyl-[acp]. Tetradecanoyl-[acp] + Malonyl-[acyl-carrier protein] <=> 3-Oxohexadecanoyl-[acp] + CO2 + Acyl-carrier protein (R04968, EC 2.3.1.179). Catalysed by 3-oxoacyl-[acyl-carrier-protein] synthase II: fabF.
Step 26: 3-Oxohexadecanoyl-[acp] <=> (3R)-3-Hydroxypalmitoyl-[acyl-carrier protein]. (3R)-3-Hydroxypalmitoyl-[acyl-carrier protein] + NADP+ <=> 3-Oxohexadecanoyl-[acp] + NADPH + H+ (R04543, EC 1.1.1.100). Catalysed by 3-oxoacyl-[acyl-carrier protein] reductase: fabG.
Step 27: (3R)-3-Hydroxypalmitoyl-[acyl-carrier protein] <=> trans-Hexadec-2-enoyl-[acp]. (3R)-3-Hydroxypalmitoyl-[acyl-carrier protein] <=> trans-Hexadec-2-enoyl-[acp] + H2O (R04544, EC 4.2.1.59). Catalysed by UDP-3-O-[3-hydroxymyristoyl] N-acetylglucosamine deacetylase / 3-hydroxyacyl-[acyl-carrier-protein] dehydratase: PG_0071.
Step 28: trans-Hexadec-2-enoyl-[acp] <=> Hexadecanoyl-[acp]. Hexadecanoyl-[acp] + NAD+ <=> trans-Hexadec-2-enoyl-[acp] + NADH + H+ (R04969, EC 1.3.1.9). Catalysed by enoyl-[acyl-carrier protein] reductase II: fabK.

Reaction sequence 2 (genes listed for only part of it)
Step 1: GTP <=> Formamidopyrimidine nucleoside triphosphate. GTP + H2O <=> Formamidopyrimidine nucleoside triphosphate (R00428, EC 3.5.4.16). Catalysed by GTP cyclohydrolase IA: folE (PG_0625).
Step 2: Formamidopyrimidine nucleoside triphosphate <=> 2,5-Diaminopyrimidine nucleoside triphosphate. Formamidopyrimidine nucleoside triphosphate + H2O <=> 2,5-Diaminopyrimidine nucleoside triphosphate + Formate (R05046, EC 3.5.4.16). Catalysed by GTP cyclohydrolase IA: folE.
Step 3: 2,5-Diaminopyrimidine nucleoside triphosphate <=> 2,5-Diamino-6-(5'-triphosphoryl-3',4'-trihydroxy-2'-oxopentyl)-amino-4-oxopyrimidine (R05048, EC 3.5.4.16). Catalysed by GTP cyclohydrolase IA: folE.
Step 4: 2,5-Diamino-6-(5'-triphosphoryl-3',4'-trihydroxy-2'-oxopentyl)-amino-4-oxopyrimidine <=> 7,8-Dihydroneopterin 3'-triphosphate. 7,8-Dihydroneopterin 3'-triphosphate + H2O <=> 2,5-Diamino-6-(5'-triphosphoryl-3',4'-trihydroxy-2'-oxopentyl)-amino-4-oxopyrimidine (R04639, EC 3.5.4.16). Catalysed by GTP cyclohydrolase IA: folE.
Step 5: 7,8-Dihydroneopterin 3'-triphosphate <=> Dihydroneopterin phosphate. Reaction R04638. No gene is listed for this step.
Step 6: Dihydroneopterin phosphate <=> 7,8-Dihydroneopterin. Reaction R04621. No gene is listed for this step.
  Alternative to steps 5-6: 7,8-Dihydroneopterin 3'-triphosphate <=> 7,8-Dihydroneopterin. 7,8-Dihydroneopterin 3'-triphosphate + 3 H2O <=> 7,8-Dihydroneopterin + 3 Orthophosphate (R04620, EC 3.1.3.1). Catalysed by alkaline phosphatase: PG_0890.
Step 7: 7,8-Dihydroneopterin <=> 6-(Hydroxymethyl)-7,8-dihydropterin. 7,8-Dihydroneopterin <=> Glycolaldehyde + 6-(Hydroxymethyl)-7,8-dihydropterin (R03504, EC 4.1.2.25). Catalysed by 7,8-dihydroneopterin aldolase/epimerase/oxygenase: folB (PG_2091).
Step 8: 6-(Hydroxymethyl)-7,8-dihydropterin <=> 6-Hydroxymethyl-7,8-dihydropterin diphosphate. ATP + 6-(Hydroxymethyl)-7,8-dihydropterin <=> AMP + 6-Hydroxymethyl-7,8-dihydropterin diphosphate (R03503, EC 2.7.6.3). Catalysed by 2-amino-4-hydroxy-6-hydroxymethyldihydropteridine diphosphokinase: folK (PG_1541).
Step 9: From the product of step 7: 6-(Hydroxymethyl)-7,8-dihydropterin <=> Dihydropteroate. 6-(Hydroxymethyl)-7,8-dihydropterin + 4-Aminobenzoate <=> Dihydropteroate + H2O (R03066, EC 2.5.1.15). Catalysed by dihydropteroate synthase: folP (PG_1589).
Step 10: From the product of step 8: 6-Hydroxymethyl-7,8-dihydropterin diphosphate <=> Dihydropteroate. 6-Hydroxymethyl-7,8-dihydropterin diphosphate + 4-Aminobenzoate <=> Diphosphate + Dihydropteroate (R03067, EC 2.5.1.15). Catalysed by dihydropteroate synthase: folP.
Step 11: Dihydropteroate <=> Dihydrofolate. ATP + Dihydropteroate + L-Glutamate <=> ADP + Orthophosphate + Dihydrofolate (R02237, EC 6.3.2.12, 6.3.2.17). Catalysed by dihydrofolate synthase / folylpolyglutamate synthase: folC (PG_0463).
Step 12: Dihydrofolate <=> Tetrahydrofolate. Tetrahydrofolate + NAD+ <=> Dihydrofolate + NADH + H+ (R00936, EC 1.5.1.3). Catalysed by dihydrofolate reductase: folA (PG_2061). Alternatively: Tetrahydrofolate + NADP+ <=> Dihydrofolate + NADPH + H+ (R00939, EC 1.5.1.3). Catalysed by dihydrofolate reductase: folA.

Reaction sequence 3
Step 1: GTP <=> 2,5-Diamino-6-(5-phospho-D-ribosylamino)pyrimidin-4(3H)-one. GTP + 4 H2O <=> Formate + 2,5-Diamino-6-(5-phospho-D-ribosylamino)pyrimidin-4(3H)-one + 2 Orthophosphate (R00425, EC 3.5.4.25). Catalysed by 3,4-dihydroxy 2-butanone 4-phosphate synthase / GTP cyclohydrolase II: ribBA (PG_0599).
Step 2: 2,5-Diamino-6-(5-phospho-D-ribosylamino)pyrimidin-4(3H)-one <=> 5-Amino-6-(5'-phosphoribosylamino)uracil. 2,5-Diamino-6-(5-phospho-D-ribosylamino)pyrimidin-4(3H)-one + H2O <=> 5-Amino-6-(5'-phosphoribosylamino)uracil + Ammonia (R03459, EC 3.5.4.26). Catalysed by diaminohydroxyphosphoribosylaminopyrimidine deaminase / 5-amino-6-(5-phosphoribosylamino)uracil reductase: ribD (PG_0155).
Step 3: 5-Amino-6-(5'-phosphoribosylamino)uracil <=> 5-Amino-6-(5'-phospho-D-ribitylamino)uracil. 5-Amino-6-(5'-phospho-D-ribitylamino)uracil + NADP+ <=> 5-Amino-6-(5'-phosphoribosylamino)uracil + NADPH + H+ (R03458, EC 1.1.1.193). Catalysed by diaminohydroxyphosphoribosylaminopyrimidine deaminase / 5-amino-6-(5-phosphoribosylamino)uracil reductase: ribD.
Step 4: 5-Amino-6-(5'-phospho-D-ribitylamino)uracil <=> 5-Amino-6-(1-D-ribitylamino)uracil. 5-Amino-6-(5'-phospho-D-ribitylamino)uracil + H2O <=> 5-Amino-6-(1-D-ribitylamino)uracil + Orthophosphate (R07280, EC 3.1.3.104). Catalysed by 5-amino-6-(5-phospho-D-ribitylamino)uracil phosphatase: PG_0725.
Step 5: New starting compound: D-Ribulose 5-phosphate <=> L-3,4-Dihydroxybutan-2-one 4-phosphate. D-Ribulose 5-phosphate <=> L-3,4-Dihydroxybutan-2-one 4-phosphate + Formate (R07281, EC 4.1.99.12). Catalysed by 3,4-dihydroxy 2-butanone 4-phosphate synthase / GTP cyclohydrolase II: ribBA.
Step 6: 5-Amino-6-(1-D-ribitylamino)uracil + L-3,4-Dihydroxybutan-2-one 4-phosphate <=> 6,7-Dimethyl-8-(D-ribityl)lumazine. 5-Amino-6-(1-D-ribitylamino)uracil + L-3,4-Dihydroxybutan-2-one 4-phosphate <=> 6,7-Dimethyl-8-(D-ribityl)lumazine + 2 H2O + Orthophosphate (R04457, EC 2.5.1.78). Catalysed by 6,7-dimethyl-8-ribityllumazine synthase: ribH (PG_1428).
Step 7: 6,7-Dimethyl-8-(D-ribityl)lumazine <=> Riboflavin. 2 6,7-Dimethyl-8-(D-ribityl)lumazine <=> Riboflavin + 5-Amino-6-(1-D-ribitylamino)uracil (R00066, EC 2.5.1.9). Catalysed by riboflavin synthase: ribE (PG_0733).
Step 8: Riboflavin <=> FMN. ATP + Riboflavin <=> ADP + FMN (R00549, EC 2.7.1.26). Catalysed by riboflavin kinase / FMN adenylyltransferase: ribF (PG_0957).
Step 9: FMN <=> FAD. ATP + FMN <=> Diphosphate + FAD (R00161, EC 2.7.7.2). Catalysed by riboflavin kinase / FMN adenylyltransferase: ribF.

Reaction sequence 4
Step 1: Oxaloacetate <=> Phosphoenolpyruvate. ATP + Oxaloacetate <=> ADP + Phosphoenolpyruvate + CO2 (R00341, EC 4.1.1.49). Catalysed by phosphoenolpyruvate carboxykinase (ATP): pckA (PG_1676).
Step 2: Phosphoenolpyruvate <=> 2-Phospho-D-glycerate. 2-Phospho-D-glycerate <=> Phosphoenolpyruvate + H2O (R00658, EC 4.2.1.11). Catalysed by enolase 1/2/3: eno (PG_1824).
Step 3: 2-Phospho-D-glycerate <=> 3-Phospho-D-glycerate (R01518, EC 5.4.2.11). Catalysed by 2,3-bisphosphoglycerate-dependent phosphoglycerate mutase: gpm (PG_0130).
Step 4: 3-Phospho-D-glycerate <=> 3-Phospho-D-glyceroyl phosphate. ATP + 3-Phospho-D-glycerate <=> ADP + 3-Phospho-D-glyceroyl phosphate (R01512, EC 2.7.2.3). Catalysed by phosphoglycerate kinase: pgk (PG_1677).
Step 5: 3-Phospho-D-glyceroyl phosphate <=> D-Glyceraldehyde 3-phosphate. D-Glyceraldehyde 3-phosphate + Orthophosphate + NAD+ <=> 3-Phospho-D-glyceroyl phosphate + NADH + H+ (R01061, EC 1.2.1.12). Catalysed by glyceraldehyde 3-phosphate dehydrogenase (phosphorylating): gapA (PG_2124).
Step 6: D-Glyceraldehyde 3-phosphate <=> Glycerone phosphate (R01015, EC 5.3.1.1). Catalysed by triosephosphate isomerase (TIM): tpiA (PG_0623).
Step 7: Glycerone phosphate + D-Glyceraldehyde 3-phosphate <=> D-Fructose 1,6-bisphosphate. D-Fructose 1,6-bisphosphate <=> Glycerone phosphate + D-Glyceraldehyde 3-phosphate (R01068, EC 4.1.2.13). Catalysed by fructose-bisphosphate aldolase, class I: fbaB (PG_1755).
Step 8: D-Fructose 1,6-bisphosphate <=> D-Fructose 6-phosphate. D-Fructose 1,6-bisphosphate + H2O <=> D-Fructose 6-phosphate + Orthophosphate (R00762, EC 3.1.3.11). Catalysed by fructose-1,6-bisphosphatase III: fbp (PG_0793).

Reaction sequence 5
Step 1: GTP <=> Formamidopyrimidine nucleoside triphosphate. Reaction R00428 (folE), as in step 1 of reaction sequence 2.
Step 2: Formamidopyrimidine nucleoside triphosphate <=> 2,5-Diaminopyrimidine nucleoside triphosphate. Reaction R05046 (folE), as in step 2 of reaction sequence 2.
Step 3: 2,5-Diaminopyrimidine nucleoside triphosphate <=> 2,5-Diamino-6-(5'-triphosphoryl-3',4'-trihydroxy-2'-oxopentyl)-amino-4-oxopyrimidine. Reaction R05048 (folE), as in step 3 of reaction sequence 2.
Step 4: 2,5-Diamino-6-(5'-triphosphoryl-3',4'-trihydroxy-2'-oxopentyl)-amino-4-oxopyrimidine <=> 7,8-Dihydroneopterin 3'-triphosphate. Reaction R04639 (folE), as in step 4 of reaction sequence 2.
Step 5: 7,8-Dihydroneopterin 3'-triphosphate <=> 6-Carboxy-5,6,7,8-tetrahydropterin. 7,8-Dihydroneopterin 3'-triphosphate + H2O <=> 6-Carboxy-5,6,7,8-tetrahydropterin + Acetaldehyde + Triphosphate (R09959, EC 4.1.2.50). Catalysed by 6-pyruvoyltetrahydropterin/6-carboxytetrahydropterin synthase: PG_1056.
Step 6: 6-Carboxy-5,6,7,8-tetrahydropterin <=> 7-Carboxy-7-carbaguanine. 6-Carboxy-5,6,7,8-tetrahydropterin <=> 7-Carboxy-7-carbaguanine + Ammonia (R10002, EC 4.3.99.3). Catalysed by 7-carboxy-7-deazaguanine synthase: PG_1057.
Step 7: 7-Carboxy-7-carbaguanine <=> 7-Cyano-7-carbaguanine. 2 ATP + Ammonia + 7-Carboxy-7-carbaguanine <=> 2 AMP + 2 Diphosphate + 7-Cyano-7-carbaguanine (R09978, EC 6.3.4.20). Catalysed by 7-cyano-7-deazaguanine synthase: PG_1310.
Step 8: 7-Cyano-7-carbaguanine <=> 7-Aminomethyl-7-carbaguanine. 7-Aminomethyl-7-carbaguanine + 2 NADP+ <=> 7-Cyano-7-carbaguanine + 2 NADPH + 2 H+ (R07605, EC 1.7.1.13). Catalysed by 7-cyano-7-deazaguanine reductase: PG_1347.

Reaction sequence 6
Step 1: L-Aspartate <=> 4-Phospho-L-aspartate. ATP + L-Aspartate <=> ADP + 4-Phospho-L-aspartate (R00480, EC 2.7.2.4). Catalysed by aspartate kinase: lysC (PG_2189).
Step 2: 4-Phospho-L-aspartate <=> L-Aspartate 4-semialdehyde. L-Aspartate 4-semialdehyde + Orthophosphate + NADP+ <=> 4-Phospho-L-aspartate + NADPH + H+ (R02291, EC 1.2.1.11). Catalysed by aspartate-semialdehyde dehydrogenase: asd (PG_0571).
Step 3: L-Aspartate 4-semialdehyde <=> (2S,4S)-4-Hydroxy-2,3,4,5-tetrahydrodipicolinate. L-Aspartate 4-semialdehyde + Pyruvate <=> (2S,4S)-4-Hydroxy-2,3,4,5-tetrahydrodipicolinate + H2O (R10147, EC 4.3.3.7). Catalysed by 4-hydroxy-tetrahydrodipicolinate synthase: dapA (PG_2052).
Step 4: (2S,4S)-4-Hydroxy-2,3,4,5-tetrahydrodipicolinate <=> 2,3,4,5-Tetrahydrodipicolinate. 2,3,4,5-Tetrahydrodipicolinate + NAD+ + H2O <=> (2S,4S)-4-Hydroxy-2,3,4,5-tetrahydrodipicolinate + NADH + H+ (R04198, EC 1.17.1.8). Catalysed by 4-hydroxy-tetrahydrodipicolinate reductase: dapB (PG_2002). Alternatively: 2,3,4,5-Tetrahydrodipicolinate + NADP+ + H2O <=> (2S,4S)-4-Hydroxy-2,3,4,5-tetrahydrodipicolinate + NADPH + H+ (R04199, EC 1.17.1.8). Catalysed by 4-hydroxy-tetrahydrodipicolinate reductase: dapB.
Step 5: 2,3,4,5-Tetrahydrodipicolinate <=> L-2-Amino-6-oxoheptanedioate. L-2-Amino-6-oxoheptanedioate <=> 2,3,4,5-Tetrahydrodipicolinate + H2O (R04336). Non-enzymatic.
Step 6: L-2-Amino-6-oxoheptanedioate <=> meso-2,6-Diaminoheptanedioate. meso-2,6-Diaminoheptanedioate + NADP+ + H2O <=> L-2-Amino-6-oxoheptanedioate + Ammonia + NADPH + H+ (R02755, EC 1.4.1.16). Catalysed by diaminopimelate dehydrogenase: PG_0806.
Step 7: meso-2,6-Diaminoheptanedioate <=> L-Lysine. meso-2,6-Diaminoheptanedioate <=> L-Lysine + CO2 (R00451, EC 4.1.1.20). Catalysed by diaminopimelate decarboxylase: lysA (PG_2188).

Reaction sequence 7
Step 1: L-Glutamine <=> Carbamoyl phosphate. 2 ATP + L-Glutamine + HCO3- + H2O <=> 2 ADP + Orthophosphate + L-Glutamate + Carbamoyl phosphate (R00575, EC 6.3.5.5). Catalysed by carbamoyl-phosphate synthase large subunit: carB (PG_0530); carbamoyl-phosphate synthase small subunit: carA (PG_0529).
Step 2: Carbamoyl phosphate <=> N-Carbamoyl-L-aspartate. Carbamoyl phosphate + L-Aspartate <=> Orthophosphate + N-Carbamoyl-L-aspartate (R01397, EC 2.1.3.2). Catalysed by aspartate carbamoyltransferase catalytic subunit: pyrB (PG_0357); aspartate carbamoyltransferase regulatory subunit: pyrI (PG_0358).
Step 3: N-Carbamoyl-L-aspartate <=> (S)-Dihydroorotate. (S)-Dihydroorotate + H2O <=> N-Carbamoyl-L-aspartate (R01993, EC 3.5.2.3). Catalysed by dihydroorotase: pyrC (PG_0919).
Step 4: (S)-Dihydroorotate <=> Orotate. (S)-Dihydroorotate + Fumarate <=> Orotate + Succinate (R01867, EC 1.3.98.1). Catalysed by dihydroorotate dehydrogenase (fumarate): PG_2055. Alternatively: (S)-Dihydroorotate + NAD+ <=> Orotate + H+ + NADH (R01869, EC 1.3.1.14). Catalysed by dihydroorotate dehydrogenase electron transfer subunit: PG_1064; dihydroorotate dehydrogenase (NAD+) catalytic subunit: pyrD (PG_1065).
Step 5: Orotate + 5-Phospho-alpha-D-ribose 1-diphosphate <=> Orotidine 5'-phosphate. Orotidine 5'-phosphate + Diphosphate <=> Orotate + 5-Phospho-alpha-D-ribose 1-diphosphate (R01870, EC 2.4.2.10). Catalysed by orotate phosphoribosyltransferase: pyrE (PG_1353).
Step 6: Orotidine 5'-phosphate <=> UMP. Orotidine 5'-phosphate <=> UMP + CO2 (R00965, EC 4.1.1.23). Catalysed by orotidine-5'-phosphate decarboxylase: PG_0073.

Reaction sequence 8
Step 1: L-Aspartate <=> Iminoaspartate. L-Aspartate + Oxygen <=> Iminoaspartate + Hydrogen peroxide (R00481, EC 1.4.3.16). Catalysed by L-aspartate oxidase: nadB (PG_1576).
Step 2: Iminoaspartate <=> Quinolinate. Quinolinate + 2 H2O + Orthophosphate <=> Iminoaspartate + Glycerone phosphate (R04292, EC 2.5.1.72). Catalysed by quinolinate synthase: nadA (PG_1578).
Step 3: Quinolinate <=> Nicotinate D-ribonucleotide. Nicotinate D-ribonucleotide + Diphosphate + CO2 <=> Quinolinate + 5-Phospho-alpha-D-ribose 1-diphosphate (R03348, EC 2.4.2.19). Catalysed by nicotinate-nucleotide pyrophosphorylase (carboxylating): nadC (PG_1577).
Step 4: Nicotinate D-ribonucleotide <=> Deamino-NAD+. ATP + Nicotinate D-ribonucleotide <=> Diphosphate + Deamino-NAD+ (R03005, EC 2.7.7.18). Catalysed by nicotinate-nucleotide adenylyltransferase: nadD (PG_0058).
Step 5: Deamino-NAD+ <=> NAD+. ATP + Deamino-NAD+ + L-Glutamine + H2O <=> AMP + Diphosphate + NAD+ + L-Glutamate (R00257, EC 6.3.5.1). Catalysed by NAD+ synthase (glutamine-hydrolysing): nadE (PG_0531).

Reaction sequence 9
Step 1: L-Valine <=> 3-Methyl-2-oxobutanoic acid. L-Valine + 2-Oxoglutarate <=> 3-Methyl-2-oxobutanoic acid + L-Glutamate (R01214, EC 2.6.1.42). Catalysed by branched-chain amino acid aminotransferase: ilvE (PG_1290).
Step 2: 3-Methyl-2-oxobutanoic acid <=> 2-Dehydropantoate. 5,10-Methylenetetrahydrofolate + 3-Methyl-2-oxobutanoic acid + H2O <=> Tetrahydrofolate + 2-Dehydropantoate (R01226, EC 2.1.2.11). Catalysed by 3-methyl-2-oxobutanoate hydroxymethyltransferase: panB (PG_0588).
Step 3: 2-Dehydropantoate <=> (R)-Pantoate. (R)-Pantoate + NADP+ <=> 2-Dehydropantoate + NADPH + H+ (R02472, EC 1.1.1.169). Catalysed by 2-dehydropantoate 2-reductase: panE (PG_2205).
Step 4: New starting compound: L-Aspartate <=> beta-Alanine. L-Aspartate <=> beta-Alanine + CO2 (R00489, EC 4.1.1.11). Catalysed by aspartate 1-decarboxylase: panD (PG_1114).
Step 5: (R)-Pantoate + beta-Alanine <=> Pantothenate. ATP + (R)-Pantoate + beta-Alanine <=> AMP + Diphosphate + Pantothenate (R02473, EC 6.3.2.1). Catalysed by pantoate--beta-alanine ligase: panC (PG_0477).

Reaction sequence 10
Step 1: D-Fructose 6-phosphate + D-Glyceraldehyde 3-phosphate <=> D-Erythrose 4-phosphate + D-Xylulose 5-phosphate (R01067, EC 2.2.1.1). Catalysed by transketolase: tkt (PG_1748).
Step 2: D-Erythrose 4-phosphate + D-Fructose 6-phosphate <=> Sedoheptulose 7-phosphate + D-Glyceraldehyde 3-phosphate. Sedoheptulose 7-phosphate + D-Glyceraldehyde 3-phosphate <=> D-Erythrose 4-phosphate + D-Fructose 6-phosphate (R08575, EC 2.2.1.2). Catalysed by transaldolase: PG_0230.
Step 3: Sedoheptulose 7-phosphate + D-Glyceraldehyde 3-phosphate <=> D-Ribose 5-phosphate + D-Xylulose 5-phosphate (R01641, EC 2.2.1.1). Catalysed by transketolase: tkt.
Step 4: D-Xylulose 5-phosphate <=> D-Ribulose 5-phosphate. D-Ribulose 5-phosphate <=> D-Xylulose 5-phosphate (R01529, EC 5.1.3.1). Catalysed by ribulose-phosphate 3-epimerase: rpe (PG_1595).
Step 5: D-Ribulose 5-phosphate <=> D-Ribose 5-phosphate. D-Ribose 5-phosphate <=> D-Ribulose 5-phosphate (R01056, EC 5.3.1.6). Catalysed by ribose 5-phosphate isomerase B: PG_1747.

Reaction sequence 11
Step 1: Pantothenate <=> D-4'-Phosphopantothenate. ATP + Pantothenate <=> ADP + D-4'-Phosphopantothenate (R03018, EC 2.7.1.33). Catalysed by type III pantothenate kinase: PG_0447.
Step 2: D-4'-Phosphopantothenate <=> (R)-4'-Phosphopantothenoyl-L-cysteine. CTP + D-4'-Phosphopantothenate + L-Cysteine <=> CMP + Diphosphate + (R)-4'-Phosphopantothenoyl-L-cysteine (R04231, EC 6.3.2.5). Catalysed by phosphopantothenoylcysteine decarboxylase / phosphopantothenate---cysteine ligase: coaBC (PG_1851).
Step 3: (R)-4'-Phosphopantothenoyl-L-cysteine <=> Pantetheine 4'-phosphate. (R)-4'-Phosphopantothenoyl-L-cysteine <=> Pantetheine 4'-phosphate + CO2 (R03269, EC 4.1.1.36). Catalysed by phosphopantothenoylcysteine decarboxylase / phosphopantothenate---cysteine ligase: coaBC.
Step 4: Pantetheine 4'-phosphate <=> Dephospho-CoA. ATP + Pantetheine 4'-phosphate <=> Diphosphate + Dephospho-CoA (R03035, EC 2.7.7.3). Catalysed by pantetheine-phosphate adenylyltransferase: coaD (PG_0369).
Step 5: Dephospho-CoA <=> CoA. ATP + Dephospho-CoA <=> ADP + CoA (R00130, EC 2.7.1.24). Catalysed by dephospho-CoA kinase: PG_0483.

Reaction sequence 12
Step 1: Pimeloyl-[acyl-carrier protein] <=> 8-Amino-7-oxononanoate. Pimeloyl-[acyl-carrier protein] + L-Alanine <=> 8-Amino-7-oxononanoate + Acyl-carrier protein + CO2 (R10124, EC 2.3.1.47). Catalysed by 8-amino-7-oxononanoate synthase: bioF-2 (PG_1195), bioF-3 (PG_1780).
Step 2: New starting compound: Pimeloyl-CoA <=> 8-Amino-7-oxononanoate. Pimeloyl-CoA + L-Alanine <=> 8-Amino-7-oxononanoate + CoA + CO2 (R03210, EC 2.3.1.47). Catalysed by 8-amino-7-oxononanoate synthase: bioF-2, bioF-3.
Step 3: 8-Amino-7-oxononanoate <=> 7,8-Diaminononanoate. S-Adenosyl-L-methionine + 8-Amino-7-oxononanoate <=> S-Adenosyl-4-methylthio-2-oxobutanoate + 7,8-Diaminononanoate (R03231, EC 2.6.1.62). Catalysed by adenosylmethionine---8-amino-7-oxononanoate aminotransferase: bioA (PG_2080).
Step 4: 7,8-Diaminononanoate <=> Dethiobiotin. ATP + 7,8-Diaminononanoate + CO2 <=> ADP + Orthophosphate + Dethiobiotin (R03182, EC 6.3.3.3). Catalysed by dethiobiotin synthetase: bioD (PG_2053).
Step 5: Dethiobiotin <=> Biotin. Dethiobiotin + Sulfur donor + 2 S-Adenosyl-L-methionine + 2 e- + 2 H+ <=> Biotin + 2 L-Methionine + 2 5'-Deoxyadenosine (R01078, EC 2.8.1.6). Catalysed by biotin synthase: bioB (PG_2081).

Reaction sequence 13
Step 1: D-Ribulose 5-phosphate <=> D-Arabinose 5-phosphate. D-Arabinose 5-phosphate <=> D-Ribulose 5-phosphate (R01530, EC 5.3.1.13). Catalysed by arabinose-5-phosphate isomerase: PG_0087.
Step 2: D-Arabinose 5-phosphate <=> 3-Deoxy-D-manno-octulosonate 8-phosphate. 3-Deoxy-D-manno-octulosonate 8-phosphate + Orthophosphate <=> Phosphoenolpyruvate + D-Arabinose 5-phosphate + H2O (R03254, EC 2.5.1.55). Catalysed by 2-dehydro-3-deoxyphosphooctonate aldolase (KDO 8-P synthase): kdsA (PG_1743).
Step 3: 3-Deoxy-D-manno-octulosonate 8-phosphate <=> 3-Deoxy-D-manno-octulosonate. 3-Deoxy-D-manno-octulosonate 8-phosphate + H2O <=> 3-Deoxy-D-manno-octulosonate + Orthophosphate (R03350, EC 3.1.3.45). Catalysed by 3-deoxy-D-manno-octulosonate 8-phosphate phosphatase (KDO 8-P phosphatase): PG_0658.
Step 4: 3-Deoxy-D-manno-octulosonate <=> CMP-3-deoxy-D-manno-octulosonate. CTP + 3-Deoxy-D-manno-octulosonate <=> Diphosphate + CMP-3-deoxy-D-manno-octulosonate (R03351, EC 2.7.7.38). Catalysed by 3-deoxy-manno-octulosonate cytidylyltransferase (CMP-KDO synthetase): kdsB (PG_1815).

Reaction sequence 14
Step 1: Tetrahydrofolate <=> 5,10-Methylenetetrahydrofolate. 5,10-Methylenetetrahydrofolate + Glycine + H2O <=> Tetrahydrofolate + L-Serine (R00945, EC 2.1.2.1). Catalysed by glycine hydroxymethyltransferase: glyA (PG_0042).

The pathway described above: Metabolic pathways - Porphyromonas gingivalis W83
KEGG pathway pgi01100
Class: Pathway map
